output_orthofinder_from_LF82 (PaulineGHG/aucomana): N10-formyl-tetrahydrofolate biosynthesis
Organism: an organism or community that the file does not name
5 reactions and 7 genes.

1. Methionine synthase
   L-homocysteine + a 5-methyltetrahydrofolate → L-methionine + a tetrahydrofolate  (cytosol)
   Genes: EC042_4381 and EC042_0756

2. glycine cleavage system H protein
   glycine + a tetrahydrofolate + NAD+ ⇌ a 5,10-methylenetetrahydrofolate + ammonium + CO2 + NADH  (cytosol)
   Genes: EC042_3115

3. Serine hydroxymethyltransferase
   L-serine + a tetrahydrofolate ⇌ a 5,10-methylenetetrahydrofolate + glycine + H2O  (cytosol)
   Genes: EC042_2755

4. Thymidylate synthase
   a 5,10-methylenetetrahydrofolate + dUMP → dTMP + a 7,8-dihydrofolate  (cytosol)
   Genes: EC042_3024

5. Uncharacterized oxidoreductase ydgB
   a 7,8-dihydrofolate + NADPH + H+ → a tetrahydrofolate + NADP+  (cytosol)
   Genes: (EC042_0050) or (EC042_1774)

Genes: EC042_0050, EC042_1774, EC042_3115, EC042_2755, EC042_4381, EC042_0756, EC042_3024